Fatty Acid Metabolism in an organism or community that the file does not name
Subsystem of SRR9222136.asm1 (Gibbons-Lab/2021_microbiome_course_data), a genome-scale metabolic model of an organism or community that the file does not name. It holds 40 reactions and 11 genes.
The model file names no subsystems; reactions are grouped by the subsystem or pathway that their identifiers have in BiGG, VMH, KEGG or MetaCyc, so a group may be only a fragment of its pathway.

1. 3 hydroxyacyl CoA dehydratase  3 hydroxy  4Z  decenyl CoA (ECOAH38)
   3 Hydroxy 4Z decenoyl CoA <=> 2 trans 4 cis decadienoyl CoA + H2O  (cytosol)
   Genes: k141_73_210

2. 2 4 dienoyl CoA reductase (24DECOAR)
   2 trans 4 cis decadienoyl CoA + H+ + Nicotinamide adenine dinucleotide phosphate - reduced => Trans-Dec-2-enoyl-CoA + Nicotinamide adenine dinucleotide phosphate  (cytosol)
   Genes: k141_73_339

3. Linoleoyl-CoA hydrolase (18:2(9Z,12Z)) (FACOAE1829Z12Z), EC 3.1.2.2
   H2O + Linoleic coenzyme A => Coenzyme A + H+ + Linoleic acid (all cis C18:2) n-6  (cytosol)

4. Fatty acid  CoA ligase  tetradecenoate (FACOAL141), EC 6.2.1.3
   ATP + Coenzyme A + Tetradecenoate (n-C14:1) => AMP + Diphosphate + Tetradecenoyl-CoA (n-C14:1CoA)  (cytosol)
   Genes: k141_21_111 or k141_21_69 or k141_31_15 or k141_49_20

5. Fatty acid  CoA ligase  hexanoate (FACOAL60i)
   ATP + Coenzyme A + Hexanoate (n-C6:0) => AMP + Hexanoyl-CoA (n-C6:0CoA) + Diphosphate  (cytosol)
   Genes: k141_49_20

6. Fatty acid  CoA ligase  heptanoate transport via vectoral Co A coupling (FACOAL70t2pp)
   ATP [cytosol] + Coenzyme A [cytosol] + H+ [periplasm] + Heptanoate [periplasm] => AMP [cytosol] + H+ [cytosol] + Heptanoyl-COA [cytosol] + Diphosphate [cytosol]
   Genes: k141_49_20 or k141_77_186

7. Acyl CoA dehydrogenase  heptanoyl CoA (ACOAD10f)
   Flavin adenine dinucleotide oxidized + Heptanoyl-COA + 2 H+ <=> Flavin adenine dinucleotide reduced + Hep 2 enoyl CoA  (cytosol)

8. 3 hydroxyacyl CoA dehydratase  3 hydroxyheptanoyl CoA (ECOAH14)
   H2O + Hep 2 enoyl CoA <=> 3 Hydroxyheptanoyl CoA  (cytosol)
   Genes: k141_73_210

9. 3 hydroxyacyl CoA dehydrogenase   3 oxoheptaryl CoA (HACD10i)
   3 Hydroxyheptanoyl CoA + Nicotinamide adenine dinucleotide => 3 oxoheptanoyl CoA + H+ + Nicotinamide adenine dinucleotide - reduced  (cytosol)

10. Fatty acid CoA thioesterase  heptanoate (FACOAE70)
   H2O + Heptanoyl-COA => Coenzyme A + H+ + Heptanoate  (cytosol)

11. Acyl-CoA synthetase (7:0) (FACOAL_70_c)
   ATP + Coenzyme A + Heptanoate => AMP + Heptanoyl-COA + Diphosphate  (cytosol)
   Genes: k141_31_15 or k141_49_20

12. Fatty acid  CoA ligase  Phenyl pentanoate transport via vectoral Co A coupling (FACOALP50t2pp)
   ATP [cytosol] + Coenzyme A [cytosol] + H+ [periplasm] + 5 phenylvaleric acid [periplasm] => AMP [cytosol] + H+ [cytosol] + Diphosphate [cytosol] + Phenyl Pentanoyl CoA Phe C50CoA [cytosol]
   Genes: k141_49_20 or k141_77_186

13. Acyl CoA dehydrogenase  Phenylpentanoyl CoA (ACOAD17f)
   Flavin adenine dinucleotide oxidized + Phenyl Pentanoyl CoA Phe C50CoA + 2 H+ <=> Flavin adenine dinucleotide reduced + Phenyl pent 2 enoyl CoA  (cytosol)

14. 3 hydroxyacyl CoA dehydratase  3 hydroxyphenylpentanoyl CoA (ECOAH21)
   H2O + Phenyl pent 2 enoyl CoA <=> 3 Hydroxyphenylpentanoyl CoA  (cytosol)
   Genes: k141_73_210

15. 3 hydroxyacyl CoA dehydrogenase  3 oxophenypentanoyl CoA (HACD17i)
   3 Hydroxyphenylpentanoyl CoA + Nicotinamide adenine dinucleotide => 3 Oxophenylpentanoyl CoA + H+ + Nicotinamide adenine dinucleotide - reduced  (cytosol)

16. Fatty acid  CoA ligase  Phenyl hexanoate transport via vectoral Co A coupling (FACOALP60t2pp)
   ATP [cytosol] + Coenzyme A [cytosol] + H+ [periplasm] + 6 Phenylhexanoic acid [periplasm] => AMP [cytosol] + H+ [cytosol] + Phenyl Hexanoyl CoA Phe C160CoA [cytosol] + Diphosphate [cytosol]
   Genes: k141_49_20 or k141_77_186

17. Acyl CoA dehydrogenase  Phenylhexanoyl CoA (ACOAD16f)
   Flavin adenine dinucleotide oxidized + Phenyl Hexanoyl CoA Phe C160CoA + 2 H+ <=> Flavin adenine dinucleotide reduced + Phenyl hexa 2 enoyl CoA  (cytosol)

18. 3 hydroxyacyl CoA dehydratase  3 hydroxyphenylhexanoyl CoA (ECOAH20)
   H2O + Phenyl hexa 2 enoyl CoA <=> 3 Hydroxyphenylhexanoyl CoA  (cytosol)
   Genes: k141_73_210

19. 3 hydroxyacyl CoA dehydrogenase  3 oxophenyhexanoyl CoA (HACD16i)
   3 Hydroxyphenylhexanoyl CoA + Nicotinamide adenine dinucleotide => 3 Oxophenylhexanoyl CoA + H+ + Nicotinamide adenine dinucleotide - reduced  (cytosol)

20. Fatty acid  CoA ligase  Phenyl heptanoate transport via vectoral Co A coupling (FACOALP70t2pp)
   ATP [cytosol] + Coenzyme A [cytosol] + H+ [periplasm] + 7 Phenylheptanoic acid [periplasm] => AMP [cytosol] + H+ [cytosol] + Phenyl Heptanoyl CoA Phe C70CoA [cytosol] + Diphosphate [cytosol]
   Genes: k141_49_20 or k141_77_186

21. Acyl CoA dehydrogenase  Phenylheptanoyl CoA (ACOAD15f)
   Flavin adenine dinucleotide oxidized + Phenyl Heptanoyl CoA Phe C70CoA + 2 H+ <=> Flavin adenine dinucleotide reduced + Phenyl hepta 2 enoyl CoA  (cytosol)

22. 3 hydroxyacyl CoA dehydratase  3 hydroxyphenylheptanoyl CoA (ECOAH19)
   H2O + Phenyl hepta 2 enoyl CoA <=> 3 Hydroxyphenylheptanoyl CoA  (cytosol)
   Genes: k141_73_210

23. 3 hydroxyacyl CoA dehydrogenase  3 oxophenyheptanoyl CoA (HACD15i)
   3 Hydroxyphenylheptanoyl CoA + Nicotinamide adenine dinucleotide => 3 Oxophenylheptanoyl CoA + H+ + Nicotinamide adenine dinucleotide - reduced  (cytosol)

24. Fatty acid  CoA ligase  Phenyl octanoate transport via vectoral Co A coupling (FACOALP80t2pp)
   ATP [cytosol] + Coenzyme A [cytosol] + H+ [periplasm] + 8 Phenyloctanoic acid [periplasm] => AMP [cytosol] + H+ [cytosol] + Phenyl Octanoyl CoA Phe C80CoA [cytosol] + Diphosphate [cytosol]
   Genes: k141_49_20 or k141_77_186

25. Acyl CoA dehydrogenase  Phenyloctanoyl CoA (ACOAD14f)
   Flavin adenine dinucleotide oxidized + Phenyl Octanoyl CoA Phe C80CoA + 2 H+ <=> Flavin adenine dinucleotide reduced + Phenyl octa 2 enoyl CoA  (cytosol)

26. 3 hydroxyacyl CoA dehydratase  3 hydroxyphenyloctanoyl CoA (ECOAH18)
   H2O + Phenyl octa 2 enoyl CoA <=> 3 Hydroxyphenyloctanoyl CoA  (cytosol)
   Genes: k141_73_210

27. 3 hydroxyacyl CoA dehydrogenase  3 oxophenyoctanoyl CoA (HACD14i)
   3 Hydroxyphenyloctanoyl CoA + Nicotinamide adenine dinucleotide => 3 Oxophenyloctanoyl CoA + H+ + Nicotinamide adenine dinucleotide - reduced  (cytosol)

28. FAO11
   ATP + 8 Coenzyme A + 6 Flavin adenine dinucleotide oxidized + 7 H2O + Hexadecenoate (n-C16:1) + 7 Nicotinamide adenine dinucleotide => 8 Acetyl-CoA + AMP + 6 Flavin adenine dinucleotide reduced + 7 H+ + 7 Nicotinamide adenine dinucleotide - reduced + Diphosphate  (cytosol)

29. Fatty acid synthase  n C120 (FAS120), EC 2.3.1.85
   Decanoate (n-C10:0) + 3 H+ + Malonyl CoA + 2 Nicotinamide adenine dinucleotide phosphate - reduced => CO2 + Coenzyme A + Dodecanoate (n-C12:0) + H2O + 2 Nicotinamide adenine dinucleotide phosphate  (cytosol)

30. Fatty acid synthase  n C140 (FAS140), EC 2.3.1.85
   Dodecanoate (n-C12:0) + 3 H+ + Malonyl CoA + 2 Nicotinamide adenine dinucleotide phosphate - reduced => CO2 + Coenzyme A + H2O + 2 Nicotinamide adenine dinucleotide phosphate + Tetradecanoate (n-C14:0)  (cytosol)
   Genes: k141_77_4

31. Fatty acid oxidation (tetradecanoate) (FAO1)
   ATP + 7 Coenzyme A + 6 Flavin adenine dinucleotide oxidized + 6 H2O + 6 Nicotinamide adenine dinucleotide + Tetradecanoate (n-C14:0) => 7 Acetyl-CoA + AMP + 6 Flavin adenine dinucleotide reduced + 6 H+ + 6 Nicotinamide adenine dinucleotide - reduced + Diphosphate  (cytosol)

32. Long-Chain-Fatty-Acid Coenzyme A Ligase (HMR_0188)
   ATP + Coenzyme A + Dodecanoate (n-C12:0) => AMP + Dodecanoyl-CoA (n-C12:0CoA) + Diphosphate  (cytosol)
   Genes: k141_21_111 or k141_21_69 or k141_31_15 or k141_49_20

33. 3 hydroxyacyl CoA dehydrogenase  3 oxo  4Z  decenyl CoA (HACD33i)
   3 Hydroxy 4Z decenoyl CoA + Nicotinamide adenine dinucleotide => 3 oxo 4Z decenoyl CoA + H+ + Nicotinamide adenine dinucleotide - reduced  (cytosol)

34. Palmitoyl Coenzyme A Hydrolase (HMR_0260)
   H2O + Vaccenyl coenzyme A => Coenzyme A + H+ + Vaccenic acid  (cytosol)

35. Malonyl-CoA Decarboxylase cytoplasmic (MCD), EC 4.1.1.9
   H+ + Malonyl CoA => Acetyl-CoA + CO2  (cytosol)
   Genes: k141_19_27 and k141_70_29 and k141_70_30

36. PLIPA1E160, EC 3.1.1.32
   H2O + Phosphatidylethanolamine (dihexadecanoyl, n-C16:0) => 2-Acyl-sn-glycero-3-phosphoethanolamine (n-C16:0) + H+ + Hexadecanoate (n-C16:0)  (cytosol)

37. Fatty acid oxidation (n-C16:0) (FAO2)
   ATP + 8 Coenzyme A + 7 Flavin adenine dinucleotide oxidized + 7 H2O + Hexadecanoate (n-C16:0) + 7 Nicotinamide adenine dinucleotide => 8 Acetyl-CoA + AMP + 7 Flavin adenine dinucleotide reduced + 7 H+ + 7 Nicotinamide adenine dinucleotide - reduced + Diphosphate  (cytosol)

38. PLIPA1E180, EC 3.1.1.32
   H2O + Phosphatidylethanolamine (dioctadecanoyl, n-C18:0) => 2-Acyl-sn-glycero-3-phosphoethanolamine (n-C18:0) + H+ + Octadecanoate (n-C18:0)  (cytosol)

39. Fatty acid CoA thioesterase  pentanoate (FACOAE50)
   H2O + Pentanoyl-CoA => Coenzyme A + H+ + Pentanoate  (cytosol)

40. Fatty acid  CoA ligase  pentanoate (FACOAL50i)
   ATP + Coenzyme A + Pentanoate => AMP + Diphosphate + Pentanoyl-CoA  (cytosol)
   Genes: k141_49_20

Genes: k141_73_339, k141_73_210, k141_21_111, k141_21_69, k141_31_15, k141_49_20, k141_77_186, k141_77_4, k141_19_27, k141_70_29, k141_70_30